Acarbose and validamycin biosynthesis - Bacillus velezensis UCMB5036
KEGG pathway baml00525
Organism: Bacillus velezensis UCMB5036 (Prokaryotes > Bacteria > Bacilli > Bacillus)
The steps and any description are KEGG's general ones. This genome's genes are matched to them by orthology.
Class: Metabolism > Biosynthesis of other secondary metabolites

[Reactions]
* D-Glucose 1-phosphate => dTDP-glucose. dTTP + D-Glucose 1-phosphate <=> Diphosphate + dTDP-glucose (R02328, EC 2.7.7.24). Catalysed by glucose-1-phosphate thymidylyltransferase: spsI (BAM5036_3434).
* dTDP-glucose => dTDP-4-oxo-6-deoxy-D-glucose. dTDP-glucose <=> dTDP-4-oxo-6-deoxy-D-glucose + H2O (R06513, EC 4.2.1.46). Catalysed by dTDP-glucose 4,6-dehydratase: spsJ (BAM5036_3433).
